One subsystem of Model Exported from COBRA Toolbox (emilpaulitz/PCM), a genome-scale metabolic model of an organism or community that the file does not name: 5 reactions and 5 genes.

reaction | equation | compartment | EC | gene rule | PMID
D-glucose-6-phosphate:NADP+ 1-oxidoreductase | Nicotinamide adenine dinucleotide phosphate + D-Glucose 6-phosphate → Nicotinamide adenine dinucleotide phosphate - reduced + 3 H+, proton + Glucono-delta-lactone-6-phosphate | chloroplast | 1.1.1.49 | ATN13_1G18320 | -
6-Phosphogluconolactonase | H2O, water + Glucono-delta-lactone-6-phosphate → H+, proton + 6-Phospho-D-gluconate | chloroplast | 3.1.1.31 | ATN13_5G31300 | -
D-glucose-6-phosphate:NADP+ 1-oxidoreductase | Nicotinamide adenine dinucleotide phosphate + D-Glucose 6-phosphate → Nicotinamide adenine dinucleotide phosphate - reduced + 3 H+, proton + Glucono-delta-lactone-6-phosphate | chloroplast | 1.1.1.49 | ATN13_1G32600 | -
D-glucose-6-phosphate:NADP+ 1-oxidoreductase | Nicotinamide adenine dinucleotide phosphate + D-Glucose 6-phosphate → Nicotinamide adenine dinucleotide phosphate - reduced + 3 H+, proton + Glucono-delta-lactone-6-phosphate | chloroplast | 1.1.1.49 | ATN13_5G20940 | -
D-glucose-6-phosphate:NADP+ 1-oxidoreductase | Nicotinamide adenine dinucleotide phosphate + D-Glucose 6-phosphate → Nicotinamide adenine dinucleotide phosphate - reduced + 3 H+, proton + Glucono-delta-lactone-6-phosphate | chloroplast | 1.1.1.49 | ATN13_5G36270 | -

Genes: ATN13_5G31300, ATN13_1G18320, ATN13_1G32600, ATN13_5G20940, ATN13_5G36270

Subsystem: MetaCyc:pentose phosphate pathway (oxidative branch) I